Selenocompound metabolism in Anaeromyxobacter dehalogenans (strain 2CP-1 / ATCC BAA-258)
Subsystem of Path2Models BMID000000140385, a genome-scale metabolic model of Anaeromyxobacter dehalogenans (strain 2CP-1 / ATCC BAA-258). It holds 13 reactions and 18 genes.
The model assigns no subsystems; reactions are grouped by the KEGG pathway of their KEGG reaction, so a group may be only a fragment of its pathway. Arrows are two-way because the pipeline did not curate directions.

1. Hydrogen selenide:NADP+ oxidoreductase, EC 1.8.1.2, 1.8.1.9
   2 H(+) + 3 H2O + 3 NADP(+) + hydrogen selenide <=> 5 H(+) + selenous acid + 3 NADPH  (intracellular)
   Genes: A2cp1_4094
   KEGG R03596

2. R09367
   H(+) + selenous acid + 4 glutathione <=> glutathione disulfide(2-) + 3 H2O + selenodiglutathione(2-)  (intracellular)
   KEGG R09367

3. ATP:selenide, water phosphotransferase, EC 2.7.9.3
   H2O + ATP + hydrogen selenide <=> H(+) + selenophosphate + AMP + phosphate  (intracellular)
   Genes: A2cp1_3509 or MetaCyc_GH35_3558_MONOMER
   KEGG R03595

4. selenophosphate:L-seryl-tRNASec selenium transferase, EC 2.9.1.1
   H(+) + phosphate + L-selenocysteinyl-tRNA(Sec) <=> selenophosphate + L-seryl-tRNA(Sec)  (intracellular)
   Genes: A2cp1_0441 or MetaCyc_GH35_443_MONOMER
   KEGG R08219

5. L-selenocysteine selenide-lyase (L-alanine-forming), EC 4.4.1.16
   H(+) + L-alanine zwitterion + an oxidized electron acceptor + hydrogen selenide <=> AH2 + L-selenocysteine zwitterion  (intracellular)
   Genes: A2cp1_0896 or MetaCyc_GH35_901_MONOMER
   KEGG R03599

6. O-phosphorylhomoserine:selenocysteine Se-(3-amino-3-carboxypropyl)transferase, EC 2.5.1.-, 2.5.1.48
   H(+) + O-phosphonato-L-homoserine(2-) + L-selenocysteine zwitterion <=> H(+) + L-selenocystathionine + phosphate  (intracellular)
   Genes: A2cp1_3333
   KEGG R04944

7. O4-succinyl-L-homoserine:L-selenocysteine Se-(3-amino-3-carboxypropyl)transferase, EC 2.5.1.48
   H(+) + L-selenocystathionine + succinate(2-) <=> L-selenocysteine zwitterion + O-succinyl-L-homoserinate(1-)  (intracellular)
   Genes: A2cp1_3333
   KEGG R04946

8. ATP:selenate adenylyltransferase, EC 2.7.7.4
   2 H(+) + selenic acid + ATP <=> 2 H(+) + diphosphate(3-) + adenosine 5'-phosphoselenate  (intracellular)
   Genes: A2cp1_2201 or A2cp1_2202 or MetaCyc_GH35_2036_MONOMER or MetaCyc_GH35_2224_MONOMER or MetaCyc_GH35_2225_MONOMER or MetaCyc_GH35_2391_MONOMER
   KEGG R04929

9. Selenomethionine:tRNAMet ligase (AMP-forming), EC 6.1.1.10
   diphosphate(3-) + AMP + Sem-tRNA(Met) <=> L-selenomethionine + ATP + tRNA(Met)  (intracellular)
   Genes: A2cp1_2642
   KEGG R04773

10. Selenomethionine methanethiol-lyase (deaminating), EC 4.4.1.1, 4.4.1.11
   NH4(+) + 2-oxobutanoate + methylselenol <=> L-selenomethionine + H2O  (intracellular)
   Genes: A2cp1_3847
   KEGG R04770

11. 5-methyltetrahydropteroyltri-L-glutamate:L-selenohomocysteine Se-methyltransferase, EC 2.1.1.13, 2.1.1.14
   5 H(+) + L-selenomethionine + tetrahydropteroyltri-L-glutamate(4-) <=> 5 H(+) + selenohomocysteine + 5-methyltetrahydropteroyltri-L-glutamate(4-)  (intracellular)
   Genes: A2cp1_0102 or A2cp1_2154
   KEGG R09365

12. Se-methyl-L-selenocysteine methaneselenol-lyase (deaminating; pyruvate-forming), EC 4.4.1.16
   H2O + Se-methyl-L-selenocysteine zwitterion <=> NH4(+) + pyruvate + methylselenol  (intracellular)
   Genes: A2cp1_0896
   KEGG R09366

13. methaneselenol:NADP+ oxidoreductase, EC 1.8.1.9
   2 H2O + 2 NADP(+) + methylselenol <=> 2 H(+) + Methylselenic acid + 2 NADPH  (intracellular)
   Genes: A2cp1_4094
   KEGG R09372